# De Novo Triacylglycerol Biosynthesis TG(15:0/18:4(6Z,9Z,12Z,15Z)/15:0) (SMP0017484, PW018359)

Organism: Homo sapiens
Category: Metabolite Pathway / Metabolic

## Reactions
1. NADH + Dihydroxyacetone phosphate + Hydrogen Ion => NAD + Glycerol 3-phosphate; enzyme: Glycerol-3-phosphate dehydrogenase [NAD(+)], cytoplasmic (GPD1)
2. Pentadecanoyl-CoA + Glycerol 3-phosphate => Coenzyme A + LPA(15:0/0:0); enzyme: Glycerol-3-phosphate acyltransferase 1, mitochondrial (GPAM)
3. LPA(15:0/0:0) + Stearidonoyl-CoA => Coenzyme A + PA(15:0/18:4(6Z,9Z,12Z,15Z)); enzyme: 1-acyl-sn-glycerol-3-phosphate acyltransferase alpha (AGPAT1)
4. Water + PA(15:0/18:4(6Z,9Z,12Z,15Z)) => DG(15:0/18:4(6Z,9Z,12Z,15Z)/0:0) + Phosphate; enzyme: Phosphatidate phosphatase LPIN1 (LPIN1)
5. Pentadecanoyl-CoA + DG(15:0/18:4(6Z,9Z,12Z,15Z)/0:0) => Coenzyme A + TG(15:0/18:4(6Z,9Z,12Z,15Z)/15:0); enzyme: Diacylglycerol O-acyltransferase 1 (DGAT1)

## Linked pathways
Glycolysis via Dihydroxyacetone phosphate

## Proteins
Glycerol-3-phosphate acyltransferase 1, mitochondrial (GPAM, Q9HCL2); Glycerol-3-phosphate dehydrogenase [NAD(+)], cytoplasmic (GPD1, P21695); 1-acyl-sn-glycerol-3-phosphate acyltransferase alpha (AGPAT1, Q99943); Diacylglycerol O-acyltransferase 1 (DGAT1, O75907); Phosphatidate phosphatase LPIN1 (LPIN1, Q14693)

## Metabolites
Coenzyme A; DG(15:0/18:4(6Z,9Z,12Z,15Z)/0:0); Dihydroxyacetone phosphate; Glycerol 3-phosphate; Hydrogen Ion; LPA(15:0/0:0); NAD; NADH; PA(15:0/18:4(6Z,9Z,12Z,15Z)); Pentadecanoyl-CoA; Phosphate; Stearidonoyl-CoA; TG(15:0/18:4(6Z,9Z,12Z,15Z)/15:0); Water

## Description
A triglyceride (TG, triacylglycerol, TAG, or triacylglyceride) is an ester derived from glycerol and three fatty acids. Triglycerides are the main constituents of body fat in humans and other animals, as well as vegetable fat. They are also present in the blood to enable the bidirectional transference of adipose fat and blood glucose from the liver, and are a major component of human skin oils. (Wikipedia) De novo biosynthesis of triglycerides is also known as the phosphatidic acid pathway, and it is mainly associated with the liver and adipose tissue. All membrane-localized enzymes are coloured dark green in the image. First, dihydroxyacetone phosphate (or glycerone phosphate) from glycolysis is used by the cytosolic enzyme glycerol-3-phosphate dehydrogenase [NAD(+)] to synthesize sn-glycerol 3-phosphate. Second, the mitochondrial outer membrane enzyme glycerol-3-phosphate acyltransferase esterifies an acyl-group to the sn-1 position of sn-glycerol 3-phosphate to form 1-acyl-sn-glycerol 3-phosphate (lysophosphatidic acid or LPA). The next three steps are localized to the endoplasmic reticulum membrane. The enzyme 1-acyl-sn-glycerol-3-phosphate acyltransferase converts LPA into phosphatidic acid (1,2-diacyl-sn-glycerol 3-phosphate) by esterifying an acyl-group to the sn-2 position of the glycerol backbone. Next, magnesium-dependent phosphatidate phosphatase catalyzes the conversion of phosphatidic acid into diacylglycerol. Last, the enzyme diacylglycerol O-acyltransferase synthesizes triacylglycerol from diacylglycerol and a fatty acyl-CoA.

## References
PMID 18238778, PMID 21873652, PMID 16214399, PMID 8944226, PMID 24549054, PMID 7772607, PMID 14702039, PMID 17974005